# Metabolic pathways - Cupriavidus gilardii (part 1 of 8)
KEGG pathway cgd01100
Organism: Cupriavidus gilardii (Prokaryotes > Bacteria > Betaproteobacteria > Cupriavidus)
Genes are placed on KEGG's reference pathway by orthology. The organism may not use every step.
Class: Pathway map

Fatty acid biosynthesis, elongation (module M00083, complete in this genome):
(1) Acetyl-[acyl-carrier protein] + Malonyl-[acyl-carrier protein] <=> Acetoacetyl-[acp]. Acetyl-[acyl-carrier protein] + Malonyl-[acyl-carrier protein] <=> Acetoacetyl-[acp] + CO2 + Acyl-carrier protein (R04355, EC 2.3.1.179, 2.3.1.41). Catalysed by 3-oxoacyl-[acyl-carrier-protein] synthase I: fabB (CR3_4104); 3-oxoacyl-[acyl-carrier-protein] synthase II: fabF (CR3_1857).
(2) Acetoacetyl-[acp] <=> (3R)-3-Hydroxybutanoyl-[acyl-carrier protein]. (3R)-3-Hydroxybutanoyl-[acyl-carrier protein] + NADP+ <=> Acetoacetyl-[acp] + NADPH + H+ (R04533, EC 1.1.1.100). Catalysed by 3-oxoacyl-[acyl-carrier protein] reductase: fabG (CR3_0750), fabG (CR3_1216), fabG (CR3_1859), fabG (CR3_2348), CR3_3291, fabG (CR3_3732), fabG (CR3_3932), fabG (CR3_4096), fabG (CR3_4447).
(3) (3R)-3-Hydroxybutanoyl-[acyl-carrier protein] <=> But-2-enoyl-[acyl-carrier protein]. (3R)-3-Hydroxybutanoyl-[acyl-carrier protein] <=> But-2-enoyl-[acyl-carrier protein] + H2O (R04428, EC 4.2.1.59). Catalysed by 3-hydroxyacyl-[acyl-carrier-protein] dehydratase: fabZ (CR3_1168).
(4) But-2-enoyl-[acyl-carrier protein] <=> Butyryl-[acp]. Butyryl-[acp] + NAD+ <=> But-2-enoyl-[acyl-carrier protein] + NADH + H+ (R04429, EC 1.3.1.9). Catalysed by enoyl-[acyl-carrier protein] reductase I: fabI (CR3_1743). Alternatively: Butyryl-[acp] + NADP+ <=> But-2-enoyl-[acyl-carrier protein] + NADPH + H+ (R04430, EC 1.3.1.10). Catalysed by enoyl-[acyl-carrier protein] reductase I: fabI.
(5) Butyryl-[acp] + Malonyl-[acyl-carrier protein] <=> 3-Oxohexanoyl-[acp]. Butyryl-[acp] + Malonyl-[acyl-carrier protein] <=> 3-Oxohexanoyl-[acp] + CO2 + Acyl-carrier protein (R04952, EC 2.3.1.179, 2.3.1.41). Catalysed by 3-oxoacyl-[acyl-carrier-protein] synthase I: fabB; 3-oxoacyl-[acyl-carrier-protein] synthase II: fabF.
(6) 3-Oxohexanoyl-[acp] <=> (3R)-3-Hydroxyhexanoyl-[acyl-carrier protein]. (3R)-3-Hydroxyhexanoyl-[acyl-carrier protein] + NADP+ <=> 3-Oxohexanoyl-[acp] + NADPH + H+ (R04953, EC 1.1.1.100). Catalysed by 3-oxoacyl-[acyl-carrier protein] reductase: fabG, CR3_3291.
(7) (3R)-3-Hydroxyhexanoyl-[acyl-carrier protein] <=> trans-Hex-2-enoyl-[acp]. (3R)-3-Hydroxyhexanoyl-[acyl-carrier protein] <=> trans-Hex-2-enoyl-[acp] + H2O (R04954, EC 4.2.1.59). Catalysed by 3-hydroxyacyl-[acyl-carrier-protein] dehydratase: fabZ.
(8) trans-Hex-2-enoyl-[acp] <=> Hexanoyl-[acp]. Hexanoyl-[acp] + NAD+ <=> trans-Hex-2-enoyl-[acp] + NADH + H+ (R04955, EC 1.3.1.9). Catalysed by enoyl-[acyl-carrier protein] reductase I: fabI. Alternatively: Hexanoyl-[acp] + NADP+ <=> trans-Hex-2-enoyl-[acp] + NADPH + H+ (R04956, EC 1.3.1.10). Catalysed by enoyl-[acyl-carrier protein] reductase I: fabI.
(9) Hexanoyl-[acp] + Malonyl-[acyl-carrier protein] <=> 3-Oxooctanoyl-[acp]. Hexanoyl-[acp] + Malonyl-[acyl-carrier protein] <=> 3-Oxooctanoyl-[acp] + CO2 + Acyl-carrier protein (R04957, EC 2.3.1.179, 2.3.1.41). Catalysed by 3-oxoacyl-[acyl-carrier-protein] synthase I: fabB; 3-oxoacyl-[acyl-carrier-protein] synthase II: fabF.
(10) 3-Oxooctanoyl-[acp] <=> (3R)-3-Hydroxyoctanoyl-[acyl-carrier protein]. (3R)-3-Hydroxyoctanoyl-[acyl-carrier protein] + NADP+ <=> 3-Oxooctanoyl-[acp] + NADPH + H+ (R04536, EC 1.1.1.100). Catalysed by 3-oxoacyl-[acyl-carrier protein] reductase: fabG, CR3_3291.
(11) (3R)-3-Hydroxyoctanoyl-[acyl-carrier protein] <=> trans-Oct-2-enoyl-[acp]. (3R)-3-Hydroxyoctanoyl-[acyl-carrier protein] <=> trans-Oct-2-enoyl-[acp] + H2O (R04537, EC 4.2.1.59). Catalysed by 3-hydroxyacyl-[acyl-carrier-protein] dehydratase: fabZ.
(12) trans-Oct-2-enoyl-[acp] <=> Octanoyl-[acp]. Octanoyl-[acp] + NAD+ <=> trans-Oct-2-enoyl-[acp] + NADH + H+ (R04958, EC 1.3.1.9). Catalysed by enoyl-[acyl-carrier protein] reductase I: fabI. Alternatively: Octanoyl-[acp] + NADP+ <=> trans-Oct-2-enoyl-[acp] + NADPH + H+ (R04959, EC 1.3.1.10). Catalysed by enoyl-[acyl-carrier protein] reductase I: fabI.
(13) Octanoyl-[acp] + Malonyl-[acyl-carrier protein] <=> 3-Oxodecanoyl-[acp]. Octanoyl-[acp] + Malonyl-[acyl-carrier protein] <=> 3-Oxodecanoyl-[acp] + CO2 + Acyl-carrier protein (R04960, EC 2.3.1.179, 2.3.1.41). Catalysed by 3-oxoacyl-[acyl-carrier-protein] synthase I: fabB; 3-oxoacyl-[acyl-carrier-protein] synthase II: fabF.
(14) 3-Oxodecanoyl-[acp] <=> (3R)-3-Hydroxydecanoyl-[acyl-carrier protein]. (3R)-3-Hydroxydecanoyl-[acyl-carrier protein] + NADP+ <=> 3-Oxodecanoyl-[acp] + NADPH (R04534, EC 1.1.1.100). Catalysed by 3-oxoacyl-[acyl-carrier protein] reductase: fabG, CR3_3291.
(15) (3R)-3-Hydroxydecanoyl-[acyl-carrier protein] <=> trans-Dec-2-enoyl-[acp]. (3R)-3-Hydroxydecanoyl-[acyl-carrier protein] <=> trans-Dec-2-enoyl-[acp] + H2O (R04535, EC 4.2.1.59). Catalysed by 3-hydroxyacyl-[acyl-carrier-protein] dehydratase: fabZ.
(16) trans-Dec-2-enoyl-[acp] <=> Decanoyl-[acp]. Decanoyl-[acp] + NAD+ <=> trans-Dec-2-enoyl-[acp] + NADH + H+ (R04961, EC 1.3.1.9). Catalysed by enoyl-[acyl-carrier protein] reductase I: fabI. Alternatively: Decanoyl-[acp] + NADP+ <=> trans-Dec-2-enoyl-[acp] + NADPH + H+ (R04962, EC 1.3.1.10). Catalysed by enoyl-[acyl-carrier protein] reductase I: fabI.
(17) Decanoyl-[acp] + Malonyl-[acyl-carrier protein] <=> 3-Oxododecanoyl-[acp]. Decanoyl-[acp] + Malonyl-[acyl-carrier protein] <=> 3-Oxododecanoyl-[acp] + CO2 + Acyl-carrier protein (R04963, EC 2.3.1.179, 2.3.1.41). Catalysed by 3-oxoacyl-[acyl-carrier-protein] synthase I: fabB; 3-oxoacyl-[acyl-carrier-protein] synthase II: fabF.
(18) 3-Oxododecanoyl-[acp] <=> (3R)-3-Hydroxydodecanoyl-[acyl-carrier protein]. (3R)-3-Hydroxydodecanoyl-[acyl-carrier protein] + NADP+ <=> 3-Oxododecanoyl-[acp] + NADPH + H+ (R04964, EC 1.1.1.100). Catalysed by 3-oxoacyl-[acyl-carrier protein] reductase: fabG, CR3_3291.
(19) (3R)-3-Hydroxydodecanoyl-[acyl-carrier protein] <=> trans-Dodec-2-enoyl-[acp]. (3R)-3-Hydroxydodecanoyl-[acyl-carrier protein] <=> trans-Dodec-2-enoyl-[acp] + H2O (R04965, EC 4.2.1.59). Catalysed by 3-hydroxyacyl-[acyl-carrier-protein] dehydratase: fabZ.
(20) trans-Dodec-2-enoyl-[acp] <=> Dodecanoyl-[acyl-carrier protein]. Dodecanoyl-[acyl-carrier protein] + NAD+ <=> trans-Dodec-2-enoyl-[acp] + NADH + H+ (R04724, EC 1.3.1.9). Catalysed by enoyl-[acyl-carrier protein] reductase I: fabI. Alternatively: Dodecanoyl-[acyl-carrier protein] + NADP+ <=> trans-Dodec-2-enoyl-[acp] + NADPH + H+ (R04725, EC 1.3.1.10). Catalysed by enoyl-[acyl-carrier protein] reductase I: fabI.
(21) Dodecanoyl-[acyl-carrier protein] + Malonyl-[acyl-carrier protein] <=> 3-Oxotetradecanoyl-[acp]. Dodecanoyl-[acyl-carrier protein] + Malonyl-[acyl-carrier protein] <=> 3-Oxotetradecanoyl-[acp] + CO2 + Acyl-carrier protein (R04726, EC 2.3.1.179, 2.3.1.41). Catalysed by 3-oxoacyl-[acyl-carrier-protein] synthase I: fabB; 3-oxoacyl-[acyl-carrier-protein] synthase II: fabF.
(22) 3-Oxotetradecanoyl-[acp] <=> (3R)-3-Hydroxytetradecanoyl-[acyl-carrier protein]. (3R)-3-Hydroxytetradecanoyl-[acyl-carrier protein] + NADP+ <=> 3-Oxotetradecanoyl-[acp] + NADPH + H+ (R04566, EC 1.1.1.100). Catalysed by 3-oxoacyl-[acyl-carrier protein] reductase: fabG, CR3_3291.
(23) (3R)-3-Hydroxytetradecanoyl-[acyl-carrier protein] <=> trans-Tetradec-2-enoyl-[acp]. (3R)-3-Hydroxytetradecanoyl-[acyl-carrier protein] <=> trans-Tetradec-2-enoyl-[acp] + H2O (R04568, EC 4.2.1.59). Catalysed by 3-hydroxyacyl-[acyl-carrier-protein] dehydratase: fabZ.
(24) trans-Tetradec-2-enoyl-[acp] <=> Tetradecanoyl-[acp]. Tetradecanoyl-[acp] + NAD+ <=> trans-Tetradec-2-enoyl-[acp] + NADH + H+ (R04966, EC 1.3.1.9). Catalysed by enoyl-[acyl-carrier protein] reductase I: fabI. Alternatively: Tetradecanoyl-[acp] + NADP+ <=> trans-Tetradec-2-enoyl-[acp] + NADPH + H+ (R04967, EC 1.3.1.10). Catalysed by enoyl-[acyl-carrier protein] reductase I: fabI.
(25) Tetradecanoyl-[acp] + Malonyl-[acyl-carrier protein] <=> 3-Oxohexadecanoyl-[acp]. Tetradecanoyl-[acp] + Malonyl-[acyl-carrier protein] <=> 3-Oxohexadecanoyl-[acp] + CO2 + Acyl-carrier protein (R04968, EC 2.3.1.179, 2.3.1.41). Catalysed by 3-oxoacyl-[acyl-carrier-protein] synthase I: fabB; 3-oxoacyl-[acyl-carrier-protein] synthase II: fabF.
(26) 3-Oxohexadecanoyl-[acp] <=> (3R)-3-Hydroxypalmitoyl-[acyl-carrier protein]. (3R)-3-Hydroxypalmitoyl-[acyl-carrier protein] + NADP+ <=> 3-Oxohexadecanoyl-[acp] + NADPH + H+ (R04543, EC 1.1.1.100). Catalysed by 3-oxoacyl-[acyl-carrier protein] reductase: fabG, CR3_3291.
(27) (3R)-3-Hydroxypalmitoyl-[acyl-carrier protein] <=> trans-Hexadec-2-enoyl-[acp]. (3R)-3-Hydroxypalmitoyl-[acyl-carrier protein] <=> trans-Hexadec-2-enoyl-[acp] + H2O (R04544, EC 4.2.1.59). Catalysed by 3-hydroxyacyl-[acyl-carrier-protein] dehydratase: fabZ.
(28) trans-Hexadec-2-enoyl-[acp] <=> Hexadecanoyl-[acp]. Hexadecanoyl-[acp] + NAD+ <=> trans-Hexadec-2-enoyl-[acp] + NADH + H+ (R04969, EC 1.3.1.9). Catalysed by enoyl-[acyl-carrier protein] reductase I: fabI. Alternatively: Hexadecanoyl-[acp] + NADP+ <=> trans-Hexadec-2-enoyl-[acp] + NADPH + H+ (R04970, EC 1.3.1.10). Catalysed by enoyl-[acyl-carrier protein] reductase I: fabI.

beta-Oxidation (module M00087, complete in this genome):
(1) Palmitoyl-CoA <=> trans-Hexadec-2-enoyl-CoA. Palmitoyl-CoA + FAD <=> trans-Hexadec-2-enoyl-CoA + FADH2 (R01279, EC 1.3.8.7). Catalysed by acyl-CoA dehydrogenase: acd (CR3_0891), acd (CR3_1009), acd (CR3_1771), acd (CR3_3108), caiA (CR3_3895), acd (CR3_4505).
(2) trans-Hexadec-2-enoyl-CoA <=> (S)-3-Hydroxyhexadecanoyl-CoA. (S)-3-Hydroxyhexadecanoyl-CoA <=> trans-Hexadec-2-enoyl-CoA + H2O (R04738, EC 4.2.1.17). Catalysed by enoyl-CoA hydratase: echA (CR3_2437).
(3) (S)-3-Hydroxyhexadecanoyl-CoA <=> 3-Oxopalmitoyl-CoA. (S)-3-Hydroxyhexadecanoyl-CoA + NAD+ <=> 3-Oxopalmitoyl-CoA + NADH + H+ (R04737, EC 1.1.1.35). Catalysed by 3-hydroxyacyl-CoA dehydrogenase: fadN (CR3_0378), fadN (CR3_1482), fadN (CR3_3304).
(4) 3-Oxopalmitoyl-CoA <=> Tetradecanoyl-CoA + Acetyl-CoA. Tetradecanoyl-CoA + Acetyl-CoA <=> CoA + 3-Oxopalmitoyl-CoA (R03991, EC 2.3.1.16). Catalysed by acetyl-CoA acyltransferase: atoB (CR3_1480), fadA (CR3_0379).
(5) Tetradecanoyl-CoA <=> trans-Tetradec-2-enoyl-CoA. Tetradecanoyl-CoA + FAD <=> trans-Tetradec-2-enoyl-CoA + FADH2 (R03990, EC 1.3.8.7). Catalysed by acyl-CoA dehydrogenase: acd, caiA.
(6) trans-Tetradec-2-enoyl-CoA <=> (S)-3-Hydroxytetradecanoyl-CoA. (S)-3-Hydroxytetradecanoyl-CoA <=> trans-Tetradec-2-enoyl-CoA + H2O (R04740, EC 4.2.1.17). Catalysed by enoyl-CoA hydratase: echA.
(7) (S)-3-Hydroxytetradecanoyl-CoA <=> 3-Oxotetradecanoyl-CoA. (S)-3-Hydroxytetradecanoyl-CoA + NAD+ <=> 3-Oxotetradecanoyl-CoA + NADH (R04739, EC 1.1.1.35). Catalysed by 3-hydroxyacyl-CoA dehydrogenase: fadN.
(8) 3-Oxotetradecanoyl-CoA <=> Lauroyl-CoA + Acetyl-CoA. Lauroyl-CoA + Acetyl-CoA <=> CoA + 3-Oxotetradecanoyl-CoA (R03858, EC 2.3.1.16). Catalysed by acetyl-CoA acyltransferase: atoB, fadA.
(9) Lauroyl-CoA <=> 2-trans-Dodecenoyl-CoA. Lauroyl-CoA + FAD <=> 2-trans-Dodecenoyl-CoA + FADH2 (R03857, EC 1.3.8.7). Catalysed by acyl-CoA dehydrogenase: acd, caiA.
(10) 2-trans-Dodecenoyl-CoA <=> (S)-3-Hydroxydodecanoyl-CoA. (S)-3-Hydroxydodecanoyl-CoA <=> 2-trans-Dodecenoyl-CoA + H2O (R04170, EC 4.2.1.17). Catalysed by enoyl-CoA hydratase: echA.
(11) (S)-3-Hydroxydodecanoyl-CoA <=> 3-Oxododecanoyl-CoA. (S)-3-Hydroxydodecanoyl-CoA + NAD+ <=> 3-Oxododecanoyl-CoA + NADH + H+ (R04741, EC 1.1.1.35). Catalysed by 3-hydroxyacyl-CoA dehydrogenase: fadN.
(12) 3-Oxododecanoyl-CoA <=> Decanoyl-CoA + Acetyl-CoA. Decanoyl-CoA + Acetyl-CoA <=> CoA + 3-Oxododecanoyl-CoA (R04742, EC 2.3.1.16). Catalysed by acetyl-CoA acyltransferase: atoB, fadA.
(13) Decanoyl-CoA <=> trans-Dec-2-enoyl-CoA. Decanoyl-CoA + FAD <=> trans-Dec-2-enoyl-CoA + FADH2 (R04754, EC 1.3.8.7). Catalysed by acyl-CoA dehydrogenase: acd, caiA.
(14) trans-Dec-2-enoyl-CoA <=> (S)-Hydroxydecanoyl-CoA. (S)-Hydroxydecanoyl-CoA <=> trans-Dec-2-enoyl-CoA + H2O (R04744, EC 4.2.1.17). Catalysed by enoyl-CoA hydratase: echA.
(15) (S)-Hydroxydecanoyl-CoA <=> 3-Oxodecanoyl-CoA. (S)-Hydroxydecanoyl-CoA + NAD+ <=> 3-Oxodecanoyl-CoA + NADH + H+ (R04743, EC 1.1.1.35). Catalysed by 3-hydroxyacyl-CoA dehydrogenase: fadN.
(16) 3-Oxodecanoyl-CoA <=> Octanoyl-CoA + Acetyl-CoA. Octanoyl-CoA + Acetyl-CoA <=> CoA + 3-Oxodecanoyl-CoA (R03778, EC 2.3.1.16). Catalysed by acetyl-CoA acyltransferase: atoB, fadA.
(17) Octanoyl-CoA <=> trans-Oct-2-enoyl-CoA. Octanoyl-CoA + FAD <=> trans-Oct-2-enoyl-CoA + FADH2 (R03777, EC 1.3.8.7). Catalysed by acyl-CoA dehydrogenase: acd, caiA.
(18) trans-Oct-2-enoyl-CoA <=> (S)-3-Hydroxyoctanoyl-CoA. (S)-3-Hydroxyoctanoyl-CoA <=> trans-Oct-2-enoyl-CoA + H2O (R04746, EC 4.2.1.17). Catalysed by enoyl-CoA hydratase: echA.
(19) (S)-3-Hydroxyoctanoyl-CoA <=> 3-Oxooctanoyl-CoA. (S)-3-Hydroxyoctanoyl-CoA + NAD+ <=> 3-Oxooctanoyl-CoA + NADH + H+ (R04745, EC 1.1.1.35). Catalysed by 3-hydroxyacyl-CoA dehydrogenase: fadN.
(20) 3-Oxooctanoyl-CoA <=> Hexanoyl-CoA + Acetyl-CoA. Hexanoyl-CoA + Acetyl-CoA <=> CoA + 3-Oxooctanoyl-CoA (R04747, EC 2.3.1.16). Catalysed by acetyl-CoA acyltransferase: atoB, fadA.
(21) Hexanoyl-CoA <=> trans-Hex-2-enoyl-CoA. Hexanoyl-CoA + FAD <=> trans-Hex-2-enoyl-CoA + FADH2 (R04751, EC 1.3.8.1, 1.3.8.7). Catalysed by butyryl-CoA dehydrogenase: CR3_0081; acyl-CoA dehydrogenase: acd, caiA.
(22) trans-Hex-2-enoyl-CoA <=> (S)-Hydroxyhexanoyl-CoA. (S)-Hydroxyhexanoyl-CoA <=> trans-Hex-2-enoyl-CoA + H2O (R04749, EC 4.2.1.17). Catalysed by enoyl-CoA hydratase: echA.
(23) (S)-Hydroxyhexanoyl-CoA <=> 3-Oxohexanoyl-CoA. (S)-Hydroxyhexanoyl-CoA + NAD+ <=> 3-Oxohexanoyl-CoA + NADH + H+ (R04748, EC 1.1.1.35). Catalysed by 3-hydroxyacyl-CoA dehydrogenase: fadN.
(24) 3-Oxohexanoyl-CoA <=> Butanoyl-CoA + Acetyl-CoA. Acetyl-CoA + Butanoyl-CoA <=> CoA + 3-Oxohexanoyl-CoA (R01177, EC 2.3.1.16, 2.3.1.9). Catalysed by acetyl-CoA C-acetyltransferase: atoB (CR3_0079), atoB, atoB (CR3_1566), atoB (CR3_1570); acetyl-CoA acyltransferase: atoB, fadA.
(25) Butanoyl-CoA <=> Crotonoyl-CoA. Butanoyl-CoA + FAD <=> FADH2 + Crotonoyl-CoA (R01175, EC 1.3.8.1, 1.3.8.7). Catalysed by butyryl-CoA dehydrogenase: CR3_0081; acyl-CoA dehydrogenase: acd, caiA.
(26) Crotonoyl-CoA <=> (S)-3-Hydroxybutanoyl-CoA. (S)-3-Hydroxybutanoyl-CoA <=> Crotonoyl-CoA + H2O (R03026, EC 4.2.1.150, 4.2.1.17). Catalysed by enoyl-CoA hydratase: echA; short-chain-enoyl-CoA hydratase: CR3_4171.
(27) (S)-3-Hydroxybutanoyl-CoA <=> Acetoacetyl-CoA. (S)-3-Hydroxybutanoyl-CoA + NAD+ <=> Acetoacetyl-CoA + NADH + H+ (R01975, EC 1.1.1.35). Catalysed by 3-hydroxyacyl-CoA dehydrogenase: fadN.
(28) Acetoacetyl-CoA <=> Acetyl-CoA. 2 Acetyl-CoA <=> CoA + Acetoacetyl-CoA (R00238, EC 2.3.1.16, 2.3.1.9). Catalysed by acetyl-CoA C-acetyltransferase: atoB; acetyl-CoA acyltransferase: atoB, fadA.

Tetrahydrofolate biosynthesis, GTP => THF (module M00126, complete in this genome):
(1) GTP <=> Formamidopyrimidine nucleoside triphosphate. GTP + H2O <=> Formamidopyrimidine nucleoside triphosphate (R00428, EC 3.5.4.16). Catalysed by GTP cyclohydrolase IA: CR3_2993; GTP cyclohydrolase IB: CR3_1962.
(2) Formamidopyrimidine nucleoside triphosphate <=> 2,5-Diaminopyrimidine nucleoside triphosphate. Formamidopyrimidine nucleoside triphosphate + H2O <=> 2,5-Diaminopyrimidine nucleoside triphosphate + Formate (R05046, EC 3.5.4.16). Catalysed by GTP cyclohydrolase IA: CR3_2993; GTP cyclohydrolase IB: CR3_1962.
(3) 2,5-Diaminopyrimidine nucleoside triphosphate <=> 2,5-Diamino-6-(5'-triphosphoryl-3',4'-trihydroxy-2'-oxopentyl)-amino-4-oxopyrimidine (R05048, EC 3.5.4.16). Catalysed by GTP cyclohydrolase IA: CR3_2993; GTP cyclohydrolase IB: CR3_1962.
(4) 2,5-Diamino-6-(5'-triphosphoryl-3',4'-trihydroxy-2'-oxopentyl)-amino-4-oxopyrimidine <=> 7,8-Dihydroneopterin 3'-triphosphate. 7,8-Dihydroneopterin 3'-triphosphate + H2O <=> 2,5-Diamino-6-(5'-triphosphoryl-3',4'-trihydroxy-2'-oxopentyl)-amino-4-oxopyrimidine (R04639, EC 3.5.4.16). Catalysed by GTP cyclohydrolase IA: CR3_2993; GTP cyclohydrolase IB: CR3_1962.
(5) 7,8-Dihydroneopterin 3'-triphosphate <=> Dihydroneopterin phosphate. 7,8-Dihydroneopterin 3'-triphosphate + H2O <=> Dihydroneopterin phosphate + Diphosphate (R04638, EC 3.6.1.67). Catalysed by dihydroneopterin triphosphate diphosphatase: ntpA (CR3_0370).
(6) Dihydroneopterin phosphate <=> 7,8-Dihydroneopterin. Reaction R04621. No gene is listed for this step.
  Alternative to steps 5-6: 7,8-Dihydroneopterin 3'-triphosphate <=> 7,8-Dihydroneopterin. 7,8-Dihydroneopterin 3'-triphosphate + 3 H2O <=> 7,8-Dihydroneopterin + 3 Orthophosphate (R04620, EC 3.1.3.1). Catalysed by alkaline phosphatase D: phoD (CR3_1515), phoD (CR3_3608), phoD (CR3_4370).
(7) 7,8-Dihydroneopterin <=> 6-(Hydroxymethyl)-7,8-dihydropterin. 7,8-Dihydroneopterin <=> Glycolaldehyde + 6-(Hydroxymethyl)-7,8-dihydropterin (R03504, EC 4.1.2.25). Catalysed by 7,8-dihydroneopterin aldolase/epimerase/oxygenase: folB (CR3_0167).
(8) 6-(Hydroxymethyl)-7,8-dihydropterin <=> 6-Hydroxymethyl-7,8-dihydropterin diphosphate. ATP + 6-(Hydroxymethyl)-7,8-dihydropterin <=> AMP + 6-Hydroxymethyl-7,8-dihydropterin diphosphate (R03503, EC 2.7.6.3). Catalysed by 2-amino-4-hydroxy-6-hydroxymethyldihydropteridine diphosphokinase: folK (CR3_2268).
(9) From the product of step 7: 6-(Hydroxymethyl)-7,8-dihydropterin <=> Dihydropteroate. 6-(Hydroxymethyl)-7,8-dihydropterin + 4-Aminobenzoate <=> Dihydropteroate + H2O (R03066, EC 2.5.1.15). Catalysed by dihydropteroate synthase: folP (CR3_1760).
(10) From the product of step 8: 6-Hydroxymethyl-7,8-dihydropterin diphosphate <=> Dihydropteroate. 6-Hydroxymethyl-7,8-dihydropterin diphosphate + 4-Aminobenzoate <=> Diphosphate + Dihydropteroate (R03067, EC 2.5.1.15). Catalysed by dihydropteroate synthase: folP.
(11) Dihydropteroate <=> Dihydrofolate. ATP + Dihydropteroate + L-Glutamate <=> ADP + Orthophosphate + Dihydrofolate (R02237, EC 6.3.2.12, 6.3.2.17). Catalysed by dihydrofolate synthase / folylpolyglutamate synthase: folC (CR3_1890).
(12) Dihydrofolate <=> Tetrahydrofolate. Tetrahydrofolate + NAD+ <=> Dihydrofolate + NADH + H+ (R00936, EC 1.5.1.3). Catalysed by dihydrofolate reductase: folA (CR3_1931). Alternatively: Tetrahydrofolate + NADP+ <=> Dihydrofolate + NADPH + H+ (R00939, EC 1.5.1.3). Catalysed by dihydrofolate reductase: folA.

Citrate cycle (TCA cycle, Krebs cycle) (module M00009, complete in this genome):
(1) Acetyl-CoA + Oxaloacetate <=> Citrate. Citrate + CoA <=> Acetyl-CoA + H2O + Oxaloacetate (R00351, EC 2.3.3.1, 2.3.3.5). Catalysed by citrate synthase: gltA (CR3_1902), CR3_3672, CR3_3910; 2-methylcitrate synthase: prpC (CR3_1237).
(2) Citrate <=> Isocitrate. Citrate <=> cis-Aconitate + H2O (R01325, EC 4.2.1.3). Catalysed by aconitate hydratase: acnA (CR3_1912). Then: Isocitrate <=> cis-Aconitate + H2O (R01900, EC 4.2.1.3). Catalysed by aconitate hydratase: acnA. Alternatively: Citrate <=> Isocitrate (R01324, EC 4.2.1.3). Catalysed by aconitate hydratase: acnA.
(3) Isocitrate <=> 2-Oxoglutarate. Isocitrate + NADP+ <=> Oxalosuccinate + NADPH + H+ (R01899, EC 1.1.1.42). Catalysed by isocitrate dehydrogenase: icd (CR3_2246). Then: Oxalosuccinate <=> 2-Oxoglutarate + CO2 (R00268, EC 1.1.1.42). Catalysed by isocitrate dehydrogenase: icd. Alternatively: Isocitrate + NADP+ <=> 2-Oxoglutarate + CO2 + NADPH + H+ (R00267, EC 1.1.1.42). Catalysed by isocitrate dehydrogenase: icd. Alternatively: Isocitrate + NAD+ <=> 2-Oxoglutarate + CO2 + NADH + H+ (R00709, EC 1.1.1.41). Catalysed by isocitrate dehydrogenase (NAD+): CR3_3459.
(4) 2-Oxoglutarate + Enzyme N6-(lipoyl)lysine => [Dihydrolipoyllysine-residue succinyltransferase] S-succinyldihydrolipoyllysine. 2-Oxoglutarate + Thiamin diphosphate <=> 3-Carboxy-1-hydroxypropyl-ThPP + CO2 (R00621, EC 1.2.4.2). Catalysed by 2-oxoglutarate dehydrogenase E1 component: sucA (CR3_1655). Then: 3-Carboxy-1-hydroxypropyl-ThPP + Enzyme N6-(lipoyl)lysine <=> [Dihydrolipoyllysine-residue succinyltransferase] S-succinyldihydrolipoyllysine + Thiamin diphosphate (R03316, EC 1.2.4.2). Catalysed by 2-oxoglutarate dehydrogenase E1 component: sucA. Alternatively: 2-Oxoglutarate + Enzyme N6-(lipoyl)lysine <=> [Dihydrolipoyllysine-residue succinyltransferase] S-succinyldihydrolipoyllysine + CO2 (R01700, EC 1.2.4.2). Catalysed by 2-oxoglutarate dehydrogenase E1 component: sucA.
(5) [Dihydrolipoyllysine-residue succinyltransferase] S-succinyldihydrolipoyllysine => Succinyl-CoA + Enzyme N6-(dihydrolipoyl)lysine. Succinyl-CoA + Enzyme N6-(dihydrolipoyl)lysine <=> CoA + [Dihydrolipoyllysine-residue succinyltransferase] S-succinyldihydrolipoyllysine (R02570, EC 2.3.1.61). Catalysed by 2-oxoglutarate dehydrogenase E2 component (dihydrolipoamide succinyltransferase): sucB (CR3_1654).
(6) Enzyme N6-(dihydrolipoyl)lysine <=> Enzyme N6-(lipoyl)lysine. Enzyme N6-(dihydrolipoyl)lysine + NAD+ <=> Enzyme N6-(lipoyl)lysine + NADH + H+ (R07618, EC 1.8.1.4). Catalysed by dihydrolipoyl dehydrogenase: CR3_1608, CR3_1653, CR3_4367.
(7) Succinyl-CoA <=> Succinate. ATP + Succinate + CoA <=> ADP + Orthophosphate + Succinyl-CoA (R00405, EC 6.2.1.5). Catalysed by succinyl-CoA synthetase alpha subunit: sucD (CR3_2127), sucD (CR3_4125); succinyl-CoA synthetase beta subunit: sucC (CR3_2128), sucC (CR3_4124).
(8) Succinate <=> Fumarate. Quinone + Succinate <=> Hydroquinone + Fumarate (R02164, EC 1.3.5.1). Catalysed by succinate dehydrogenase flavoprotein subunit: sdhA (CR3_1905); succinate dehydrogenase iron-sulfur subunit: sdhB (CR3_1904); succinate dehydrogenase cytochrome b subunit: sdhC (CR3_1907); succinate dehydrogenase membrane anchor subunit: sdhD (CR3_1906).
(9) Fumarate <=> (S)-Malate. (S)-Malate <=> Fumarate + H2O (R01082, EC 4.2.1.2). Catalysed by fumarate hydratase, class I: fumB (CR3_1827); fumarate hydratase, class II: CR3_4397, CR3_4550.
(10) (S)-Malate <=> Oxaloacetate. (S)-Malate + NAD+ <=> Oxaloacetate + NADH + H+ (R00342, EC 1.1.1.37). Catalysed by malate dehydrogenase: mdh (CR3_1909).

De novo purine biosynthesis, PRPP + glutamine => IMP (module M00048, complete in this genome):
(1) 5-Phospho-alpha-D-ribose 1-diphosphate + L-Glutamine <=> 5-Phosphoribosylamine. 5-Phosphoribosylamine + Diphosphate + L-Glutamate <=> L-Glutamine + 5-Phospho-alpha-D-ribose 1-diphosphate + H2O (R01072, EC 2.4.2.14). Catalysed by amidophosphoribosyltransferase: CR3_1888.
(2) 5-Phosphoribosylamine <=> 5'-Phosphoribosylglycinamide. ATP + 5-Phosphoribosylamine + Glycine <=> ADP + Orthophosphate + 5'-Phosphoribosylglycinamide (R04144, EC 6.3.4.13). Catalysed by phosphoribosylamine---glycine ligase: purD (CR3_0745).
(3) 5'-Phosphoribosylglycinamide <=> 5'-Phosphoribosyl-N-formylglycinamide. 10-Formyltetrahydrofolate + 5'-Phosphoribosylglycinamide <=> Tetrahydrofolate + 5'-Phosphoribosyl-N-formylglycinamide (R04325, EC 2.1.2.2). Catalysed by phosphoribosylglycinamide formyltransferase 1: purN (CR3_2233). Alternatively: Formate + ATP + 5'-Phosphoribosylglycinamide <=> ADP + Orthophosphate + 5'-Phosphoribosyl-N-formylglycinamide (R06974, EC 6.3.1.21). Catalysed by phosphoribosylglycinamide formyltransferase 2: purT (CR3_4187).
(4) 5'-Phosphoribosyl-N-formylglycinamide <=> 2-(Formamido)-N1-(5'-phosphoribosyl)acetamidine. ATP + 5'-Phosphoribosyl-N-formylglycinamide + L-Glutamine + H2O <=> ADP + Orthophosphate + 2-(Formamido)-N1-(5'-phosphoribosyl)acetamidine + L-Glutamate (R04463, EC 6.3.5.3). Catalysed by phosphoribosylformylglycinamidine synthase: CR3_1514.
(5) 2-(Formamido)-N1-(5'-phosphoribosyl)acetamidine <=> Aminoimidazole ribotide. ATP + 2-(Formamido)-N1-(5'-phosphoribosyl)acetamidine <=> ADP + Orthophosphate + Aminoimidazole ribotide (R04208, EC 6.3.3.1). Catalysed by phosphoribosylformylglycinamidine cyclo-ligase: purM (CR3_2263).
(6) Aminoimidazole ribotide <=> 5-Carboxyamino-1-(5-phospho-D-ribosyl)imidazole. ATP + Aminoimidazole ribotide + HCO3- <=> ADP + Orthophosphate + 5-Carboxyamino-1-(5-phospho-D-ribosyl)imidazole (R07404, EC 6.3.4.18). Catalysed by 5-(carboxyamino)imidazole ribonucleotide synthase: purK (CR3_2105).
(7) 5-Carboxyamino-1-(5-phospho-D-ribosyl)imidazole <=> 1-(5-Phospho-D-ribosyl)-5-amino-4-imidazolecarboxylate (R07405, EC 5.4.99.18). Catalysed by 5-(carboxyamino)imidazole ribonucleotide mutase: purE (CR3_2106).
(8) 1-(5-Phospho-D-ribosyl)-5-amino-4-imidazolecarboxylate <=> 1-(5'-Phosphoribosyl)-5-amino-4-(N-succinocarboxamide)-imidazole. ATP + 1-(5-Phospho-D-ribosyl)-5-amino-4-imidazolecarboxylate + L-Aspartate <=> ADP + Orthophosphate + 1-(5'-Phosphoribosyl)-5-amino-4-(N-succinocarboxamide)-imidazole (R04591, EC 6.3.2.6). Catalysed by phosphoribosylaminoimidazole-succinocarboxamide synthase: purC (CR3_2107).
(9) 1-(5'-Phosphoribosyl)-5-amino-4-(N-succinocarboxamide)-imidazole <=> 1-(5'-Phosphoribosyl)-5-amino-4-imidazolecarboxamide. 1-(5'-Phosphoribosyl)-5-amino-4-(N-succinocarboxamide)-imidazole <=> Fumarate + 1-(5'-Phosphoribosyl)-5-amino-4-imidazolecarboxamide (R04559, EC 4.3.2.2). Catalysed by adenylosuccinate lyase: CR3_2308.
(10) 1-(5'-Phosphoribosyl)-5-amino-4-imidazolecarboxamide <=> 1-(5'-Phosphoribosyl)-5-formamido-4-imidazolecarboxamide. 10-Formyltetrahydrofolate + 1-(5'-Phosphoribosyl)-5-amino-4-imidazolecarboxamide <=> Tetrahydrofolate + 1-(5'-Phosphoribosyl)-5-formamido-4-imidazolecarboxamide (R04560, EC 2.1.2.3). Catalysed by phosphoribosylaminoimidazolecarboxamide formyltransferase / IMP cyclohydrolase: purH (CR3_2168).
(11) 1-(5'-Phosphoribosyl)-5-formamido-4-imidazolecarboxamide <=> IMP. IMP + H2O <=> 1-(5'-Phosphoribosyl)-5-formamido-4-imidazolecarboxamide (R01127, EC 3.5.4.10). Catalysed by phosphoribosylaminoimidazolecarboxamide formyltransferase / IMP cyclohydrolase: purH.

Valine/isoleucine biosynthesis, pyruvate => valine / 2-oxobutanoate => isoleucine (module M00019, complete in this genome):
(1) Pyruvate <=> (S)-2-Acetolactate. (S)-2-Acetolactate + CO2 <=> 2 Pyruvate (R00226, EC 2.2.1.6). Catalysed by acetolactate synthase I/II/III large subunit: ilvG (CR3_0845), ilvB (CR3_3232), ilvB (CR3_3550); acetolactate synthase I/III small subunit: ilvN (CR3_0846).
(2) (S)-2-Acetolactate <=> 3-Hydroxy-3-methyl-2-oxobutanoic acid (R05071, EC 1.1.1.86). Catalysed by ketol-acid reductoisomerase: ilvC (CR3_0847).
(3) 3-Hydroxy-3-methyl-2-oxobutanoic acid => (R)-2,3-Dihydroxy-3-methylbutanoate. (R)-2,3-Dihydroxy-3-methylbutanoate + NADP+ <=> 3-Hydroxy-3-methyl-2-oxobutanoic acid + NADPH + H+ (R04440, EC 1.1.1.86). Catalysed by ketol-acid reductoisomerase: ilvC.
  Alternative to steps 2-3: (S)-2-Acetolactate => (R)-2,3-Dihydroxy-3-methylbutanoate. (R)-2,3-Dihydroxy-3-methylbutanoate + NADP+ <=> (S)-2-Acetolactate + NADPH + H+ (R04439, EC 1.1.1.86). Catalysed by ketol-acid reductoisomerase: ilvC.
(4) (R)-2,3-Dihydroxy-3-methylbutanoate <=> 3-Methyl-2-oxobutanoic acid. (R)-2,3-Dihydroxy-3-methylbutanoate <=> 3-Methyl-2-oxobutanoic acid + H2O (R04441, EC 4.2.1.9). Catalysed by dihydroxy-acid dehydratase: ilvD (CR3_0421), ilvD (CR3_0422).
(5) 3-Methyl-2-oxobutanoic acid <=> L-Valine. L-Valine + 2-Oxoglutarate <=> 3-Methyl-2-oxobutanoic acid + L-Glutamate (R01214, EC 2.6.1.42). Catalysed by branched-chain amino acid aminotransferase: CR3_2117.
(6) New starting compound: 2-Oxobutanoate <=> (S)-2-Aceto-2-hydroxybutanoate. Pyruvate + 2-Oxobutanoate <=> (S)-2-Aceto-2-hydroxybutanoate + CO2 (R08648, EC 2.2.1.6). Catalysed by acetolactate synthase I/II/III large subunit: ilvG, ilvB; acetolactate synthase I/III small subunit: ilvN.
(7) (S)-2-Aceto-2-hydroxybutanoate <=> (R)-3-Hydroxy-3-methyl-2-oxopentanoate (R05069, EC 1.1.1.86). Catalysed by ketol-acid reductoisomerase: ilvC.
(8) (R)-3-Hydroxy-3-methyl-2-oxopentanoate => (R)-2,3-Dihydroxy-3-methylpentanoate. (R)-2,3-Dihydroxy-3-methylpentanoate + NADP+ <=> (R)-3-Hydroxy-3-methyl-2-oxopentanoate + NADPH + H+ (R05068, EC 1.1.1.86). Catalysed by ketol-acid reductoisomerase: ilvC.
(9) (R)-2,3-Dihydroxy-3-methylpentanoate <=> (S)-3-Methyl-2-oxopentanoic acid. (R)-2,3-Dihydroxy-3-methylpentanoate <=> (S)-3-Methyl-2-oxopentanoic acid + H2O (R05070, EC 4.2.1.9). Catalysed by dihydroxy-acid dehydratase: ilvD.
(10) (S)-3-Methyl-2-oxopentanoic acid <=> L-Isoleucine. L-Isoleucine + 2-Oxoglutarate <=> (S)-3-Methyl-2-oxopentanoic acid + L-Glutamate (R02199, EC 2.6.1.42). Catalysed by branched-chain amino acid aminotransferase: CR3_2117.

Heme biosynthesis, plants and bacteria, glutamate => heme (module M00121, complete in this genome):
(1) L-Glutamate <=> L-Glutamyl-tRNA(Glu). tRNA(Glu) + L-Glutamate + ATP <=> L-Glutamyl-tRNA(Glu) + Diphosphate + AMP (R05578, EC 6.1.1.17). Catalysed by glutamyl-tRNA synthetase: earS (CR3_1736).
(2) L-Glutamyl-tRNA(Glu) <=> (S)-4-Amino-5-oxopentanoate. L-Glutamyl-tRNA(Glu) + NADPH + H+ <=> (S)-4-Amino-5-oxopentanoate + tRNA(Glu) + NADP+ (R04109, EC 1.2.1.70). Catalysed by glutamyl-tRNA reductase: hemA (CR3_2479).
(3) (S)-4-Amino-5-oxopentanoate <=> 5-Aminolevulinate. 5-Aminolevulinate <=> (S)-4-Amino-5-oxopentanoate (R02272, EC 5.4.3.8). Catalysed by glutamate-1-semialdehyde 2,1-aminomutase: hemL (CR3_1993).
(4) 5-Aminolevulinate <=> Porphobilinogen. 2 5-Aminolevulinate <=> Porphobilinogen + 2 H2O (R00036, EC 4.2.1.24). Catalysed by porphobilinogen synthase: hemB (CR3_2555).
(5) Porphobilinogen <=> Hydroxymethylbilane. 4 Porphobilinogen + H2O <=> Hydroxymethylbilane + 4 Ammonia (R00084, EC 2.5.1.61). Catalysed by hydroxymethylbilane synthase: CR3_0478.
(6) Hydroxymethylbilane <=> Uroporphyrinogen III. Hydroxymethylbilane <=> Uroporphyrinogen III + H2O (R03165, EC 4.2.1.75). Catalysed by uroporphyrinogen III methyltransferase / synthase: hemDX (CR3_0479).
(7) Uroporphyrinogen III <=> Coproporphyrinogen III. Uroporphyrinogen III <=> Coproporphyrinogen III + 4 CO2 (R03197, EC 4.1.1.37). Catalysed by uroporphyrinogen decarboxylase: hemE (CR3_2797).
(8) Coproporphyrinogen III <=> Protoporphyrinogen IX. Coproporphyrinogen III + Oxygen <=> Protoporphyrinogen IX + 2 CO2 + 2 H2O (R03220, EC 1.3.3.3). Catalysed by coproporphyrinogen III oxidase: CR3_0744. Alternatively: Coproporphyrinogen III + 2 S-Adenosyl-L-methionine <=> Protoporphyrinogen IX + 2 CO2 + 2 L-Methionine + 2 5'-Deoxyadenosine (R06895, EC 1.3.98.3). Catalysed by oxygen-independent coproporphyrinogen III oxidase: hemN (CR3_2783).
(9) Protoporphyrinogen IX <=> Protoporphyrin. Protoporphyrinogen IX + 3 Acceptor <=> Protoporphyrin + 3 Reduced acceptor (R12605, EC 1.3.99.-). Catalysed by protoporphyrinogen IX oxidase: CR3_2321.
